Tyrosine, Tryptophan, and Phenylalanine Metabolism in an organism or community that the file does not name
Subsystem of A3R12 (sirno/niche_expansion_data), a genome-scale metabolic model of an organism or community that the file does not name. It holds 21 reactions and 18 genes.
The model file names no subsystems; reactions are grouped by the subsystem or pathway that their identifiers have in BiGG, VMH, KEGG or MetaCyc, so a group may be only a fragment of its pathway.

- D-Erythrose 4-phosphate + H2O + Phosphoenolpyruvate -> 2-Dehydro-3-deoxy-D-arabino-heptonate 7-phosphate + Phosphate in the cytosol. 3-deoxy-D-arabino-heptulosonate 7-phosphate synthetase (EC 2.5.1.54), encoded by SEED_fig_6666666_304701_peg_1992 or SEED_fig_6666666_304701_peg_2116.
- 2-Dehydro-3-deoxy-D-arabino-heptonate 7-phosphate -> 3-Dehydroquinate + Phosphate in the cytosol. 3-dehydroquinate synthase (EC 4.2.3.4), encoded by SEED_fig_6666666_304701_peg_513.
- 3-Dehydroquinate -> 3-Dehydroshikimate + H2O in the cytosol. 3-dehydroquinate dehydratase, irreversible (EC 4.2.1.10), encoded by SEED_fig_6666666_304701_peg_478.
- 3-Dehydroshikimate + H+ + NADPH <-> NADP+ + Shikimate in the cytosol. Shikimate dehydrogenase (EC 1.1.1.282), encoded by SEED_fig_6666666_304701_peg_1155.
- ATP + Shikimate -> ADP + H+ + Shikimate 5-phosphate in the cytosol. Shikimate kinase (EC 2.7.1.71), encoded by SEED_fig_6666666_304701_peg_514.
- Phosphoenolpyruvate + Shikimate 5-phosphate <-> 5-O-(1-Carboxyvinyl)-3-phosphoshikimate + Phosphate in the cytosol. 3-phosphoshikimate 1-carboxyvinyltransferase (EC 2.5.1.19), encoded by SEED_fig_6666666_304701_peg_2204.
- 5-O-(1-Carboxyvinyl)-3-phosphoshikimate -> Chorismate + Phosphate in the cytosol. Chorismate synthase (EC 4.2.3.5), encoded by SEED_fig_6666666_304701_peg_1945.
- Chorismate + L-Glutamine -> Anthranilate + L-Glutamate + H+ + Pyruvate in the cytosol. Anthranilate synthase (EC 4.1.3.27), encoded by SEED_fig_6666666_304701_peg_3044 or SEED_fig_6666666_304701_peg_501 or (SEED_fig_6666666_304701_peg_3044 and SEED_fig_6666666_304701_peg_3046).
- Anthranilate + 5-Phospho-alpha-D-ribose 1-diphosphate -> Diphosphate + N-(5-Phospho-D-ribosyl)anthranilate in the cytosol. Anthranilate phosphoribosyltransferase (EC 2.4.2.18), encoded by SEED_fig_6666666_304701_peg_3044.
- N-(5-Phospho-D-ribosyl)anthranilate -> 1-(2-Carboxyphenylamino)-1-deoxy-D-ribulose 5-phosphate in the cytosol. Phosphoribosylanthranilate isomerase (irreversible) (EC 5.3.1.24), encoded by SEED_fig_6666666_304701_peg_3043.
- 1-(2-Carboxyphenylamino)-1-deoxy-D-ribulose 5-phosphate + H+ -> C'-(3-Indolyl)-glycerol 3-phosphate + CO2 + H2O in the cytosol. Indole-3-glycerol-phosphate synthase (EC 4.1.1.48), encoded by SEED_fig_6666666_304701_peg_3043.
- C'-(3-Indolyl)-glycerol 3-phosphate + L-Serine -> Glyceraldehyde 3-phosphate + H2O + L-Tryptophan in the cytosol. Tryptophan synthase (indoleglycerol phosphate) (EC 4.2.1.20), encoded by SEED_fig_6666666_304701_peg_3042 or (SEED_fig_6666666_304701_peg_3041 and SEED_fig_6666666_304701_peg_3042).
- C'-(3-Indolyl)-glycerol 3-phosphate -> Glyceraldehyde 3-phosphate + Indole in the cytosol. Tryptophan synthase (indoleglycerol phosphate) (EC 4.2.1.20), encoded by SEED_fig_6666666_304701_peg_3042 or (SEED_fig_6666666_304701_peg_3041 and SEED_fig_6666666_304701_peg_3042).
- Indole + L-Serine -> H2O + L-Tryptophan in the cytosol. Tryptophan synthase (indole) (EC 4.2.1.20), encoded by SEED_fig_6666666_304701_peg_3042 or (SEED_fig_6666666_304701_peg_3041 and SEED_fig_6666666_304701_peg_3042).
- 2-Oxoglutarate + L-Phenylalanine <-> L-Glutamate + Phenylpyruvate in the cytosol. Phenylalanine transaminase (EC 2.6.1.9), encoded by SEED_fig_6666666_304701_peg_1713 or SEED_fig_6666666_304701_peg_4054.
- 2-Oxoglutarate + L-Tyrosine <-> 3-(4-Hydroxyphenyl)pyruvate + L-Glutamate in the cytosol. Tyrosine transaminase (EC 2.6.1.1, 2.6.1.5, 2.6.1.57), encoded by SEED_fig_6666666_304701_peg_1713 or SEED_fig_6666666_304701_peg_4054.
- CoA + Phenylpyruvate + Ferredoxin (oxidized form 4:2) <-> CO2 + H+ + Phenylacetyl-CoA + Ferredoxin (reduced form 4:2) in the cytosol. Indolepyruvate ferredoxin oxidoreductase (phenylpyvurate), no gene assigned.
- Chorismate -> Prephenate in the cytosol. Chorismate mutase (EC 5.4.99.5), encoded by SEED_fig_6666666_304701_peg_1993 or SEED_fig_6666666_304701_peg_1995.
- NAD+ + Prephenate -> 3-(4-Hydroxyphenyl)pyruvate + CO2 + NADH in the cytosol. Prephenate dehydrogenase (EC 1.3.1.12), encoded by SEED_fig_6666666_304701_peg_1993.
- H+ + Prephenate -> CO2 + H2O + Phenylpyruvate in the cytosol. Prephenate dehydratase (EC 4.2.1.91), encoded by SEED_fig_6666666_304701_peg_1995.
- H+ + Indolepyruvate <-> CO2 + Indole 3 acetaldehyde in the cytosol. Indole 3 pyruvate decarboxylase (EC 4.1.1.74), no gene assigned.